AGORA 1.03 Dietzia cinnamea P4: genome-scale metabolic model of Dietzia cinnamea P4
AGORA reconstructs the metabolism of human gut microbes semi-automatically (Magnusdottir et al. 2017, PMID 27893703).

The model has 1300 reactions, 1156 metabolites and 763 genes. Metabolites by compartment: cytosol 1025, extracellular space 131.

Subsystems (reactions, genes):
- Transport, extracellular: 145, 57
- Fatty acid synthesis: 142, 60
- Exchange/demand reaction: 140, 100
- Glycerophospholipid metabolism: 134, 16
- Nucleotide interconversion: 55, 30
- Cell wall biosynthesis: 41, 23
- Valine, leucine, and isoleucine metabolism: 38, 56
- Lipopolysaccharide biosynthesis: 29, 2
- Vitamin B12 metabolism: 28, 18
- Glycolysis/gluconeogenesis: 27, 43
- Folate metabolism: 26, 20
- Citric acid cycle: 20, 19
- Methionine and cysteine metabolism: 19, 16
- NAD metabolism: 19, 13
- Arginine and proline metabolism: 18, 21
- Peptide metabolism: 18, 6
- Reactions with no subsystem: 17, 42
- Pentose phosphate pathway: 17, 16
- Glycine, serine, alanine, and threonine metabolism: 15, 28
- Terpenoid backbone biosynthesis: 15, 8
- Vitamin B2 metabolism: 14, 12
- Histidine metabolism: 14, 20
- Purine catabolism: 13, 10
- CoA synthesis: 12, 11
- Pyruvate metabolism: 12, 22
- Purine synthesis: 12, 15
- Phenylalanine metabolism: 12, 13
- Tryptophan metabolism: 11, 18
- Pyrimidine synthesis: 11, 15
- Lysine metabolism: 10, 7
- Propanoate metabolism: 10, 36
- Vitamin B6 metabolism: 10, 7
- Ubiquinone and other terpenoid-quinone biosynthesis: 10, 6
- Fatty acid oxidation: 9, 13
- Alanine and aspartate metabolism: 9, 11
- Pyrimidine catabolism: 9, 5
- Butanoate metabolism: 8, 26
- Aminosugar metabolism: 8, 10
- Fructose and mannose metabolism: 8, 8
- Heme synthesis: 8, 7
- Starch and sucrose metabolism: 8, 7
- Thiamine metabolism: 8, 7
- Benzoate degradation: 7, 8
- Tyrosine metabolism: 7, 15
- Urea cycle: 7, 7
- Nitrogen metabolism: 6, 10
- Glyoxylate and dicarboxylate metabolism: 6, 16
- Glutamate metabolism: 6, 11
- Unassigned: 6, 14
- Pentose and glucuronate interconversions: 5, 5
- beta-Alanine metabolism: 5, 10
- Biotin metabolism: 5, 5
- Cholesterol metabolism: 5, 4
- Sulfur metabolism: 5, 10
- Nucleotide salvage pathway: 4, 3
- Inositol phosphate metabolism: 4, 2
- Oxidative phosphorylation: 3, 5
- Galactose metabolism: 3, 4
- Ascorbate and aldarate metabolism: 3, 3
- Miscellaneous: 3, 6
- ROS detoxification: 3, 6
- Glutathione metabolism: 2, 8
- Nucleotide sugar metabolism: 2, 3
- tRNA Charging: 2, 2
- Tetrahydrobiopterin metabolism: 2, 2
- Bile acid synthesis: 2, 7
- Bile acid metabolism: 1, 1
- Tropane, piperidine and pyridine alkaloid biosynthesis: 1, 1
- Squalene and cholesterol synthesis: 1, 1
- Vitamin A metabolism: 1, 6
- Selenoamino acid metabolism: 1, 1
- Plant polysaccharide degradation: 1, 1
- Others: 1, 1
- CoA catabolism: 1, 1

Biomass reaction biomass511: 0.0030965 10-Formyltetrahydrofolate + 0.0030965 2-Demethylmenaquinone 8 + 0.0030965 5-Methyltetrahydrofolate + 0.0030965 acyl carrier protein + 0.025011 Peptidoglycan polymer (n subunits) + 0.0030965 Adenosylcobalamin + 0.42793 L-alanine + 0.0030965 S-Adenosyl-L-methionine + 0.2467 L-argininium(1+) + 0.20083 L-asparagine + 0.20083 L-aspartate(1-) + 40.1102 ATP + 0.0030965 calcium(2+) + 0.0030965 Chloride + 0.010648 cardiolipin (tetraoctadecanoyl, n-C18:0) + 0.010648 cardiolipin (14-methyl-hexadecanoyl, anteiso-C17) + 0.010648 cardiolipin (15-methyl-hexadecanoyl, iso-C17) + 0.0030965 Coenzyme A + 0.0030965 Co2+ + 0.025011 core oligosaccharide lipid A + 0.084104 CTP + 0.0030965 Cu2+ + 0.076146 L-cysteine + 0.0093027 dATP + 0.022732 dCTP + 0.022732 dGTP + DNA replication + 0.0093027 dTTP + 0.0030965 Flavin adenine dinucleotide oxidized + 0.0030965 Fe2+ + 0.0030965 Fe3+ + 0.21909 L-glutamine + 0.21909 L-glutamate(1-) + 0.50987 Glycine + 0.0030965 Reduced glutathione + 0.13541 GTP + 35.5403 Water + 0.079264 L-histidine + 0.2418 L-isoleucine + 0.0030965 potassium + 0.37539 L-leucine + 0.28544 L-lysinium(1+) + 0.1278 L-methionine + 0.0030965 magnesium + 0.0030965 Mn2+ + 0.0030965 Menaquinone 8 + 0.0030965 Nicotinamide adenine dinucleotide + 0.0030965 Nicotinamide adenine dinucleotide phosphate + 0.010648 phosphatidylethanolamine (dioctadecanoyl, n-C18:0) + 0.010648 Phosphatidylethanolamine (14-methyl-hexadecanoyl, anteiso-C17) + 0.010648 Phosphatidylethanolamine (15-methyl-hexadecanoyl, iso-C17) + 0.010648 Phosphatidylglycerol (dioctadecanoyl, n-C18:0) + 0.010648 Phosphatidylglycerol (14-methyl-hexadecanoyl, anteiso-C17) + 0.010648 Phosphatidylglycerol (15-methyl-hexadecanoyl, iso-C17) + 0.15452 L-phenylalanine + 0.0030965 Protoheme + 0.18435 L-proline + Protein biosynthesis + 0.0030965 Putrescine + 0.0030965 Pyridoxal 5-phosphate + 0.0030965 Ubiquinone-8 + 0.0030965 Riboflavin + RNA transcription + 0.17946 L-serine + 0.0030965 Siroheme + 0.0030965 sulfate + 0.0030965 Spermidine + 0.0030965 5,6,7,8-Tetrahydrofolate + 0.0030965 Thiamine diphosphate + 0.21107 L-threonine + 0.047202 L-tryptophan + 0.12068 L-tyrosine + 0.025011 Undecaprenyl diphosphate + 0.090832 UTP + 0.35223 L-valine + 0.0030965 Zinc => 0.025011 Peptidoglycan polymer (n-1 subunits) + 40 ADP + 0.0030965 apoprotein + Produced biomass + 0.0030965 Cobinamide + 0.0030965 5,6-Dimethylbenzimidazole + 40 proton + 39.9969 hydrogenphosphate + 0.48459 Diphosphate